# Biosynthesis of cofactors - Corynebacterium diphtheriae HC03 (part 1 of 2)
KEGG pathway cdr01240
Organism: Corynebacterium diphtheriae HC03 (Prokaryotes > Bacteria > Actinomycetota > Corynebacterium)
The steps and any description are KEGG's general ones. This genome's genes are matched to them by orthology.
Class: Pathway map

[Cobalamin biosynthesis, cobyrinate a,c-diamide => cobalamin (module M00122, complete in this genome)]
1. Cob(II)yrinate a,c diamide => Adenosyl cobyrinate a,c diamide. 2 ATP + 2 Cob(II)yrinate a,c diamide + [Reduced NADPH---hemoprotein reductase] <=> 2 Triphosphate + 2 Adenosyl cobyrinate a,c diamide + [Oxidized NADPH---hemoprotein reductase] (R12184, EC 2.5.1.17). Catalysed by cob(I)alamin adenosyltransferase: CDHC03_1770; cob(I)alamin adenosyltransferase: CDHC03_1410.
2. Adenosyl cobyrinate a,c diamide => Adenosyl cobyrinate hexaamide. Adenosyl cobyrinate a,c diamide + 4 L-Glutamine + 4 ATP + 4 H2O <=> Adenosyl cobyrinate hexaamide + 4 L-Glutamate + 4 Orthophosphate + 4 ADP (R05225, EC 6.3.5.10). Catalysed by adenosylcobyric acid synthase: cobQ (CDHC03_1416).
3. Adenosyl cobyrinate hexaamide => Adenosyl cobinamide. ATP + Adenosyl cobyrinate hexaamide + (R)-1-Aminopropan-2-ol <=> ADP + Orthophosphate + Adenosyl cobinamide (R07302, EC 6.3.1.10). Catalysed by adenosylcobinamide-phosphate synthase: CDHC03_1583.
4. Adenosyl cobinamide => Adenosyl cobinamide phosphate. Adenosyl cobinamide + ATP <=> Adenosyl cobinamide phosphate + ADP (R05221, EC 2.7.1.156). Catalysed by adenosylcobinamide kinase / adenosylcobinamide-phosphate guanylyltransferase: cobU (CDHC03_1545). Alternatively: Adenosyl cobinamide + GTP <=> Adenosyl cobinamide phosphate + GDP (R06558, EC 2.7.1.156). Catalysed by adenosylcobinamide kinase / adenosylcobinamide-phosphate guanylyltransferase: cobU.
- Alternative to steps 3-4: Adenosyl cobyrinate hexaamide => Adenosyl cobinamide phosphate. Adenosyl cobyrinate hexaamide + D-1-Aminopropan-2-ol O-phosphate + ATP <=> Adenosyl cobinamide phosphate + ADP + Orthophosphate (R06529, EC 6.3.1.10). Catalysed by adenosylcobinamide-phosphate synthase: CDHC03_1583.
5. Adenosyl cobinamide phosphate => Adenosine-GDP-cobinamide. Adenosyl cobinamide phosphate + GTP <=> Adenosine-GDP-cobinamide + Diphosphate (R05222, EC 2.7.7.62). Catalysed by adenosylcobinamide kinase / adenosylcobinamide-phosphate guanylyltransferase: cobU.
6. New starting compound: Dimethylbenzimidazole => N1-(5-Phospho-alpha-D-ribosyl)-5,6-dimethylbenzimidazole. Nicotinate D-ribonucleotide + Dimethylbenzimidazole <=> Nicotinate + N1-(5-Phospho-alpha-D-ribosyl)-5,6-dimethylbenzimidazole + H+ (R04148, EC 2.4.2.21). Catalysed by nicotinate-nucleotide--dimethylbenzimidazole phosphoribosyltransferase: cobT (CDHC03_1546).
7. N1-(5-Phospho-alpha-D-ribosyl)-5,6-dimethylbenzimidazole => alpha-Ribazole. N1-(5-Phospho-alpha-D-ribosyl)-5,6-dimethylbenzimidazole + H2O <=> alpha-Ribazole + Orthophosphate (R04594, EC 3.1.3.73). Catalysed by ribonuclease H / adenosylcobalamin/alpha-ribazole phosphatase: rnhA (CDHC03_1576).
8. Adenosine-GDP-cobinamide + alpha-Ribazole => Cobamide coenzyme. Cobamide coenzyme + GMP <=> Adenosine-GDP-cobinamide + alpha-Ribazole (R05223, EC 2.7.8.26). Catalysed by adenosylcobinamide-GDP ribazoletransferase: cobS (CDHC03_1547).

[Heme biosynthesis, bacteria, glutamyl-tRNA => coproporphyrin III => heme (module M00926, complete in this genome)]
1. L-Glutamyl-tRNA(Glu) => (S)-4-Amino-5-oxopentanoate. L-Glutamyl-tRNA(Glu) + NADPH + H+ <=> (S)-4-Amino-5-oxopentanoate + tRNA(Glu) + NADP+ (R04109, EC 1.2.1.70). Catalysed by glutamyl-tRNA reductase: hemA (CDHC03_0330).
2. (S)-4-Amino-5-oxopentanoate => 5-Aminolevulinate. 5-Aminolevulinate <=> (S)-4-Amino-5-oxopentanoate (R02272, EC 5.4.3.8). Catalysed by glutamate-1-semialdehyde 2,1-aminomutase: hemL (CDHC03_0339).
3. 5-Aminolevulinate => Porphobilinogen. 2 5-Aminolevulinate <=> Porphobilinogen + 2 H2O (R00036, EC 4.2.1.24). Catalysed by porphobilinogen synthase: hemB (CDHC03_0333).
4. Porphobilinogen => Hydroxymethylbilane. 4 Porphobilinogen + H2O <=> Hydroxymethylbilane + 4 Ammonia (R00084, EC 2.5.1.61). Catalysed by hydroxymethylbilane synthase: hemC (CDHC03_0331).
5. Hydroxymethylbilane => Uroporphyrinogen III. Hydroxymethylbilane <=> Uroporphyrinogen III + H2O (R03165, EC 4.2.1.75). Catalysed by uroporphyrinogen III methyltransferase / synthase: hemD (CDHC03_0332).
6. Uroporphyrinogen III => Coproporphyrinogen III. Uroporphyrinogen III <=> Coproporphyrinogen III + 4 CO2 (R03197, EC 4.1.1.37). Catalysed by uroporphyrinogen decarboxylase: hemE (CDHC03_0337).
7. Coproporphyrinogen III => Coproporphyrin III. Coproporphyrinogen III + 3 Oxygen <=> Coproporphyrin III + 3 Hydrogen peroxide (R04178, EC 1.3.3.15). Catalysed by protoporphyrinogen/coproporphyrinogen III oxidase: hemG (CDHC03_0338).
8. Coproporphyrin III => Fe-coproporphyrin III. Fe-coproporphyrin III + 2 H+ <=> Coproporphyrin III + Fe2+ (R11329, EC 4.99.1.9). Catalysed by protoporphyrin/coproporphyrin ferrochelatase: hemH (CDHC03_1185).
9. Fe-coproporphyrin III => Heme. Fe-coproporphyrin III + 2 Hydrogen peroxide <=> Heme + 2 CO2 + 4 H2O (R11522, EC 1.3.98.5). Catalysed by hydrogen peroxide-dependent heme synthase: CDHC03_1316.

[NAD biosynthesis, aspartate => quinolinate => NAD (module M00115, complete in this genome)]
1. L-Aspartate => Iminoaspartate. L-Aspartate + Oxygen <=> Iminoaspartate + Hydrogen peroxide (R00481, EC 1.4.3.16). Catalysed by L-aspartate oxidase: nadB (CDHC03_2139).
2. Iminoaspartate => Quinolinate. Quinolinate + 2 H2O + Orthophosphate <=> Iminoaspartate + Glycerone phosphate (R04292, EC 2.5.1.72). Catalysed by quinolinate synthase: nadA (CDHC03_2138).
3. Quinolinate => Nicotinate D-ribonucleotide. Nicotinate D-ribonucleotide + Diphosphate + CO2 <=> Quinolinate + 5-Phospho-alpha-D-ribose 1-diphosphate (R03348, EC 2.4.2.19). Catalysed by nicotinate-nucleotide pyrophosphorylase (carboxylating): nadC (CDHC03_2140).
4. Nicotinate D-ribonucleotide => Deamino-NAD+. ATP + Nicotinate D-ribonucleotide <=> Diphosphate + Deamino-NAD+ (R03005, EC 2.7.7.18). Catalysed by nicotinate-nucleotide adenylyltransferase: nadD (CDHC03_1674).
5. Deamino-NAD+ => NAD+. ATP + Deamino-NAD+ + Ammonia <=> AMP + Diphosphate + NAD+ (R00189, EC 6.3.1.5). Catalysed by NAD+ synthase: nadE (CDHC03_1759).

[Coenzyme A biosynthesis, pantothenate => CoA (module M00120, complete in this genome)]
1. Pantothenate => D-4'-Phosphopantothenate. ATP + Pantothenate <=> ADP + D-4'-Phosphopantothenate (R03018, EC 2.7.1.33). Catalysed by type I pantothenate kinase: coaA (CDHC03_0835).
2. D-4'-Phosphopantothenate => (R)-4'-Phosphopantothenoyl-L-cysteine. CTP + D-4'-Phosphopantothenate + L-Cysteine <=> CMP + Diphosphate + (R)-4'-Phosphopantothenoyl-L-cysteine (R04231, EC 6.3.2.5). Catalysed by phosphopantothenoylcysteine decarboxylase / phosphopantothenate---cysteine ligase: dfp (CDHC03_1229).
3. (R)-4'-Phosphopantothenoyl-L-cysteine => Pantetheine 4'-phosphate. (R)-4'-Phosphopantothenoyl-L-cysteine <=> Pantetheine 4'-phosphate + CO2 (R03269, EC 4.1.1.36). Catalysed by phosphopantothenoylcysteine decarboxylase / phosphopantothenate---cysteine ligase: dfp.
4. Pantetheine 4'-phosphate => Dephospho-CoA. ATP + Pantetheine 4'-phosphate <=> Diphosphate + Dephospho-CoA (R03035, EC 2.7.7.3). Catalysed by pantetheine-phosphate adenylyltransferase: coaD (CDHC03_1044).
5. Dephospho-CoA => CoA. ATP + Dephospho-CoA <=> ADP + CoA (R00130, EC 2.7.1.24). Catalysed by dephospho-CoA kinase: coaE (CDHC03_1056).

[Biotin biosynthesis, pimeloyl-ACP/CoA => biotin (module M00123, complete in this genome)]
1. Pimeloyl-[acyl-carrier protein] => 8-Amino-7-oxononanoate. Pimeloyl-[acyl-carrier protein] + L-Alanine <=> 8-Amino-7-oxononanoate + Acyl-carrier protein + CO2 (R10124, EC 2.3.1.47). Catalysed by 8-amino-7-oxononanoate synthase: CDHC03_1303.
2. New starting compound: Pimeloyl-CoA => 8-Amino-7-oxononanoate. Pimeloyl-CoA + L-Alanine <=> 8-Amino-7-oxononanoate + CoA + CO2 (R03210, EC 2.3.1.47). Catalysed by 8-amino-7-oxononanoate synthase: CDHC03_1303.
3. 8-Amino-7-oxononanoate => 7,8-Diaminononanoate. S-Adenosyl-L-methionine + 8-Amino-7-oxononanoate <=> S-Adenosyl-4-methylthio-2-oxobutanoate + 7,8-Diaminononanoate (R03231, EC 2.6.1.62). Catalysed by adenosylmethionine---8-amino-7-oxononanoate aminotransferase: bioA (CDHC03_1095).
4. 7,8-Diaminononanoate => Dethiobiotin. ATP + 7,8-Diaminononanoate + CO2 <=> ADP + Orthophosphate + Dethiobiotin (R03182, EC 6.3.3.3). Catalysed by dethiobiotin synthetase: bioD1 (CDHC03_1093), bioD (CDHC03_1096).
5. Dethiobiotin => Biotin. Dethiobiotin + Sulfur donor + 2 S-Adenosyl-L-methionine + 2 e- + 2 H+ <=> Biotin + 2 L-Methionine + 2 5'-Deoxyadenosine (R01078, EC 2.8.1.6). Catalysed by biotin synthase: bioB (CDHC03_0076), CDHC03_1029.

[Adenine ribonucleotide biosynthesis, IMP => ADP,ATP (module M00049, complete in this genome)]
1. IMP => N6-(1,2-Dicarboxyethyl)-AMP. GTP + IMP + L-Aspartate <=> GDP + Orthophosphate + N6-(1,2-Dicarboxyethyl)-AMP (R01135, EC 6.3.4.4). Catalysed by adenylosuccinate synthase: purA (CDHC03_1944).
2. N6-(1,2-Dicarboxyethyl)-AMP => AMP. N6-(1,2-Dicarboxyethyl)-AMP <=> Fumarate + AMP (R01083, EC 4.3.2.2). Catalysed by adenylosuccinate lyase: purB (CDHC03_1810).
3. AMP => ADP. ATP + AMP <=> 2 ADP (R00127, EC 2.7.4.3). Catalysed by adenylate kinase: adk (CDHC03_0465).
4. ADP => ATP. ATP + NDP <=> ADP + Nucleoside triphosphate (R00331, EC 2.7.4.6). Catalysed by nucleoside-diphosphate kinase: ndk (CDHC03_1682).

[C1-unit interconversion, prokaryotes (module M00140, complete in this genome)]
1. Tetrahydrofolate => 5,10-Methylenetetrahydrofolate. 5,10-Methylenetetrahydrofolate + Glycine + H2O <=> Tetrahydrofolate + L-Serine (R00945, EC 2.1.2.1). Catalysed by glycine hydroxymethyltransferase: glyA (CDHC03_0836).
2. 5,10-Methylenetetrahydrofolate <=> 5,10-Methenyltetrahydrofolate. 5,10-Methylenetetrahydrofolate + NADP+ <=> 5,10-Methenyltetrahydrofolate + NADPH (R01220, EC 1.5.1.5). Catalysed by methylenetetrahydrofolate dehydrogenase (NADP+) / methenyltetrahydrofolate cyclohydrolase: folD (CDHC03_0544).
3. 5,10-Methenyltetrahydrofolate <=> 10-Formyltetrahydrofolate. 5,10-Methenyltetrahydrofolate + H2O <=> 10-Formyltetrahydrofolate + H+ (R01655, EC 3.5.4.9). Catalysed by methylenetetrahydrofolate dehydrogenase (NADP+) / methenyltetrahydrofolate cyclohydrolase: folD.
4. 10-Formyltetrahydrofolate => Tetrahydrofolate. Tetrahydrofolate + Formate + ATP <=> ADP + Orthophosphate + 10-Formyltetrahydrofolate (R00943, EC 6.3.4.3). Catalysed by formate--tetrahydrofolate ligase: fhs (CDHC03_1156).

[Lipoic acid biosynthesis, plants and bacteria, octanoyl-ACP => dihydrolipoyl-E2/H (module M00881, complete in this genome)]
1. Octanoyl-[acp] => [Lipoyl-carrier protein E2]-N6-octanoyl-L-lysine. Octanoyl-[acp] + Lipoyl-carrier protein E2 <=> [Lipoyl-carrier protein E2]-N6-octanoyl-L-lysine + Acyl-carrier protein (R12427, EC 2.3.1.181). Catalysed by lipoyl(octanoyl) transferase: lipB (CDHC03_1552).
2. [Lipoyl-carrier protein E2]-N6-octanoyl-L-lysine => Enzyme N6-(dihydrolipoyl)lysine. [Lipoyl-carrier protein E2]-N6-octanoyl-L-lysine + [Fe-S] cluster scaffold protein carrying a [4Fe-4S]2+ cluster + 2 S-Adenosyl-L-methionine + 2 Reduced [2Fe-2S] ferredoxin + 8 H+ <=> Enzyme N6-(dihydrolipoyl)lysine + [Fe-S] cluster scaffold protein + 2 Hydrogen sulfide + 4 Fe2+ + 2 L-Methionine + 2 5'-Deoxyadenosine + 2 Oxidized [2Fe-2S] ferredoxin (R12423, EC 2.8.1.8). Catalysed by lipoyl synthase: lipA (CDHC03_1553).
3. From the substrate of step 1: Octanoyl-[acp] => [Glycine cleavage system H]-N6-octanoyl-L-lysine. Octanoyl-[acp] + Glycine cleavage system H <=> [Glycine cleavage system H]-N6-octanoyl-L-lysine + Acyl-carrier protein (R12428, EC 2.3.1.181). Catalysed by lipoyl(octanoyl) transferase: lipB.
4. [Glycine cleavage system H]-N6-octanoyl-L-lysine => Dihydrolipoylprotein. [Glycine cleavage system H]-N6-octanoyl-L-lysine + [Fe-S] cluster scaffold protein carrying a [4Fe-4S]2+ cluster + 2 S-Adenosyl-L-methionine + 2 Reduced [2Fe-2S] ferredoxin + 8 H+ <=> Dihydrolipoylprotein + [Fe-S] cluster scaffold protein + 2 Hydrogen sulfide + 4 Fe2+ + 2 L-Methionine + 2 5'-Deoxyadenosine + 2 Oxidized [2Fe-2S] ferredoxin (R12424, EC 2.8.1.8). Catalysed by lipoyl synthase: lipA.

[Cobalamin biosynthesis, aerobic, uroporphyrinogen III => precorrin 2 => cobyrinate a,c-diamide (module M00925, partly present)]
1. Uroporphyrinogen III => Precorrin 2. 2 S-Adenosyl-L-methionine + Uroporphyrinogen III <=> 2 S-Adenosyl-L-homocysteine + Precorrin 2 (R03194, EC 2.1.1.107). Catalysed by uroporphyrin-III C-methyltransferase: CDHC03_1405; uroporphyrinogen III methyltransferase / synthase: hemD.
2. Precorrin 2 => Precorrin 3A. S-Adenosyl-L-methionine + Precorrin 2 <=> S-Adenosyl-L-homocysteine + Precorrin 3A + H+ (R03948, EC 2.1.1.130). Catalysed by precorrin-2 C20-methyltransferase / precorrin-3B C17-methyltransferase: cobIJ (CDHC03_1136).
3. Precorrin 3A => Precorrin 3B. Precorrin 3A + Oxygen + NADH + H+ <=> Precorrin 3B + NAD+ + H2O (R05217, EC 1.14.13.83). Catalysed by precorrin-3B synthase: CDHC03_1134.
4. Precorrin 3B => Precorrin 4. S-Adenosyl-L-methionine + Precorrin 3B <=> S-Adenosyl-L-homocysteine + Precorrin 4 (R05180, EC 2.1.1.131). Catalysed by precorrin-2 C20-methyltransferase / precorrin-3B C17-methyltransferase: cobIJ.
5. Precorrin 4 => Precorrin 5. S-Adenosyl-L-methionine + Precorrin 4 <=> S-Adenosyl-L-homocysteine + Precorrin 5 (R05181, EC 2.1.1.133). Catalysed by precorrin-4/cobalt-precorrin-4 C11-methyltransferase: cobM (CDHC03_1138).
6. Precorrin 5 => Precorrin 6X. Precorrin 6X + Acetate + S-Adenosyl-L-homocysteine <=> Precorrin 5 + S-Adenosyl-L-methionine + H2O (R05219, EC 2.1.1.152). Catalysed by precorrin-6A synthase: CDHC03_0735.
7. Precorrin 6X => Precorrin 6Y. Precorrin 6Y + NADP+ <=> Precorrin 6X + NADPH + H+ (R05150, EC 1.3.1.54). Catalysed by precorrin-6A/cobalt-precorrin-6A reductase: cobK (CDHC03_1137).
8. Precorrin 6Y => Precorrin 8X. 2 S-Adenosyl-L-methionine + Precorrin 6Y <=> 2 S-Adenosyl-L-homocysteine + Precorrin 8X + CO2 (R05149, EC 2.1.1.132). Catalysed by precorrin-6B C5,15-methyltransferase / cobalt-precorrin-6B C5,C15-methyltransferase: cobL (CDHC03_1139).
9. Precorrin 8X <=> Hydrogenobyrinate (R05177, EC 5.4.99.61). Catalysed by precorrin-8X/cobalt-precorrin-8 methylmutase: cobH (CDHC03_1135).
10. Hydrogenobyrinate => Hydrogenobyrinate a,c diamide. Hydrogenobyrinate + 2 L-Glutamine + 2 ATP + 2 H2O <=> Hydrogenobyrinate a,c diamide + 2 Orthophosphate + 2 L-Glutamate + 2 ADP (R05224, EC 6.3.5.9). Catalysed by cobyrinic acid a,c-diamide synthase: CDHC03_1409.
11. Hydrogenobyrinate a,c diamide => Cob(II)yrinate a,c diamide. Hydrogenobyrinate a,c diamide + Cobalt ion + ATP + H2O <=> Cob(II)yrinate a,c diamide + Orthophosphate + ADP + H+ (R05227, EC 6.6.1.2). Catalysed by cobaltochelatase CobN: cobN (CDHC03_1133).

[Heme biosynthesis, plants and bacteria, glutamate => heme (module M00121, partly present)]
1. L-Glutamate => L-Glutamyl-tRNA(Glu). tRNA(Glu) + L-Glutamate + ATP <=> L-Glutamyl-tRNA(Glu) + Diphosphate + AMP (R05578, EC 6.1.1.17). Catalysed by glutamyl-tRNA synthetase: gltX (CDHC03_0184), gltS (CDHC03_1020).
2. L-Glutamyl-tRNA(Glu) => (S)-4-Amino-5-oxopentanoate. Reaction R04109 (hemA), as in step 1 of module M00926.
3. (S)-4-Amino-5-oxopentanoate => 5-Aminolevulinate. Reaction R02272 (hemL), as in step 2 of module M00926.
4. 5-Aminolevulinate => Porphobilinogen. Reaction R00036 (hemB), as in step 3 of module M00926.
5. Porphobilinogen => Hydroxymethylbilane. Reaction R00084 (hemC), as in step 4 of module M00926.
6. Hydroxymethylbilane => Uroporphyrinogen III. Reaction R03165 (hemD), as in step 5 of module M00926.
7. Uroporphyrinogen III => Coproporphyrinogen III. Reaction R03197 (hemE), as in step 6 of module M00926.
8. Coproporphyrinogen III => Protoporphyrinogen IX. Reaction R03220 or R06895. No gene is listed for this step.
9. Protoporphyrinogen IX => Protoporphyrin. Protoporphyrinogen IX + 3 Oxygen <=> Protoporphyrin + 3 Hydrogen peroxide (R03222, EC 1.3.3.4). Catalysed by protoporphyrinogen/coproporphyrinogen III oxidase: hemG.
10. Protoporphyrin => Heme. Protoporphyrin + Fe2+ <=> Heme + 2 H+ (R00310, EC 4.98.1.1). Catalysed by protoporphyrin/coproporphyrin ferrochelatase: hemH.

[Riboflavin biosynthesis, plants and bacteria, GTP => riboflavin/FMN/FAD (module M00125, partly present)]
1. GTP => 2,5-Diamino-6-(5-phospho-D-ribosylamino)pyrimidin-4(3H)-one. GTP + 4 H2O <=> Formate + 2,5-Diamino-6-(5-phospho-D-ribosylamino)pyrimidin-4(3H)-one + 2 Orthophosphate (R00425, EC 3.5.4.25). Catalysed by 3,4-dihydroxy 2-butanone 4-phosphate synthase / GTP cyclohydrolase II: ribA (CDHC03_1220).
2. 2,5-Diamino-6-(5-phospho-D-ribosylamino)pyrimidin-4(3H)-one => 5-Amino-6-(5'-phosphoribosylamino)uracil. 2,5-Diamino-6-(5-phospho-D-ribosylamino)pyrimidin-4(3H)-one + H2O <=> 5-Amino-6-(5'-phosphoribosylamino)uracil + Ammonia (R03459, EC 3.5.4.26). Catalysed by diaminohydroxyphosphoribosylaminopyrimidine deaminase / 5-amino-6-(5-phosphoribosylamino)uracil reductase: ribD (CDHC03_1222).
3. 5-Amino-6-(5'-phosphoribosylamino)uracil => 5-Amino-6-(5'-phospho-D-ribitylamino)uracil. 5-Amino-6-(5'-phospho-D-ribitylamino)uracil + NADP+ <=> 5-Amino-6-(5'-phosphoribosylamino)uracil + NADPH + H+ (R03458, EC 1.1.1.193). Catalysed by diaminohydroxyphosphoribosylaminopyrimidine deaminase / 5-amino-6-(5-phosphoribosylamino)uracil reductase: ribD.
4. 5-Amino-6-(5'-phospho-D-ribitylamino)uracil => 5-Amino-6-(1-D-ribitylamino)uracil. Reaction R07280. No gene is listed for this step.
5. New starting compound: D-Ribulose 5-phosphate => L-3,4-Dihydroxybutan-2-one 4-phosphate. D-Ribulose 5-phosphate <=> L-3,4-Dihydroxybutan-2-one 4-phosphate + Formate (R07281, EC 4.1.99.12). Catalysed by 3,4-dihydroxy 2-butanone 4-phosphate synthase / GTP cyclohydrolase II: ribA.
6. 5-Amino-6-(1-D-ribitylamino)uracil + L-3,4-Dihydroxybutan-2-one 4-phosphate => 6,7-Dimethyl-8-(D-ribityl)lumazine. 5-Amino-6-(1-D-ribitylamino)uracil + L-3,4-Dihydroxybutan-2-one 4-phosphate <=> 6,7-Dimethyl-8-(D-ribityl)lumazine + 2 H2O + Orthophosphate (R04457, EC 2.5.1.78). Catalysed by 6,7-dimethyl-8-ribityllumazine synthase: ribH (CDHC03_1219).
7. 6,7-Dimethyl-8-(D-ribityl)lumazine => Riboflavin. 2 6,7-Dimethyl-8-(D-ribityl)lumazine <=> Riboflavin + 5-Amino-6-(1-D-ribitylamino)uracil (R00066, EC 2.5.1.9). Catalysed by riboflavin synthase: ribE (CDHC03_1221).
8. Riboflavin => FMN. ATP + Riboflavin <=> ADP + FMN (R00549, EC 2.7.1.26). Catalysed by riboflavin kinase / FMN adenylyltransferase: CDHC03_1391.
9. FMN => FAD. ATP + FMN <=> Diphosphate + FAD (R00161, EC 2.7.7.2). Catalysed by riboflavin kinase / FMN adenylyltransferase: CDHC03_1391.

[Menaquinone biosynthesis, chorismate (+ polyprenyl-PP) => menaquinol (module M00116, partly present)]
1. Chorismate <=> Isochorismate. Reaction R01717. No gene is listed for this step.
2. Isochorismate => 2-Succinyl-5-enolpyruvyl-6-hydroxy-3-cyclohexene-1-carboxylate. Isochorismate + 2-Oxoglutarate <=> 2-Succinyl-5-enolpyruvyl-6-hydroxy-3-cyclohexene-1-carboxylate + CO2 (R08165, EC 2.2.1.9). Catalysed by 2-succinyl-5-enolpyruvyl-6-hydroxy-3-cyclohexene-1-carboxylate synthase: menD (CDHC03_0352).
3. 2-Succinyl-5-enolpyruvyl-6-hydroxy-3-cyclohexene-1-carboxylate => (1R,6R)-6-Hydroxy-2-succinylcyclohexa-2,4-diene-1-carboxylate. Reaction R08166. No gene is listed for this step.
4. (1R,6R)-6-Hydroxy-2-succinylcyclohexa-2,4-diene-1-carboxylate => 2-Succinylbenzoate. 2-Succinylbenzoate + H2O <=> (1R,6R)-6-Hydroxy-2-succinylcyclohexa-2,4-diene-1-carboxylate (R04031, EC 4.2.1.113). Catalysed by o-succinylbenzoate synthase: menC (CDHC03_0351).
